photorespiration in an organism or community that the file does not name
Subsystem of UTI89 (PaulineGHG/aucomana), a genome-scale metabolic model of an organism or community that the file does not name. It holds 6 reactions and 12 genes.

1. glycerate kinase 1 (GLY3KIN-RXN)
   D-glycerate + ATP => H+ + 3-phospho-D-glycerate + ADP  (cytosol)
   Genes: (UTI89_C0542) or (UTI89_C3555)

2. phosphoglycerate dehydrogenase (GLYCERATE-DEHYDROGENASE-RXN)
   NAD+ + D-glycerate <=> H+ + hydroxypyruvate + NADH  (cytosol)
   Genes: UTI89_C3974

3. serine hydroxymethyltransferase (GLYOHMETRANS-RXN)
   L-serine + a tetrahydrofolate <=> a 5,10-methylenetetrahydrofolate + glycine + H2O  (cytosol)
   Genes: UTI89_C2870

4. decarboxylating glycine dehydrogenase (GCVMULTI-RXN)
   glycine + a tetrahydrofolate + NAD+ <=> a 5,10-methylenetetrahydrofolate + ammonium + CO2 + NADH  (cytosol)
   Genes: (UTI89_C3288) or (UTI89_C3290) or (UTI89_C3289)

5. putative phosphatase (GPH-RXN)
   H2O + 2-phosphoglycolate => glycolate + phosphate  (cytosol)
   Genes: (UTI89_C3883) or (UTI89_C1921) or (UTI89_C3052)

6. hypothetical protein YkgE (RXN-969)
   glycolate + dioxygen => glyoxylate + hydrogen peroxide  (cytosol)
   Genes: (UTI89_C3394) or (UTI89_C0329)